One subsystem of Block_7_Print_Model (tkn-tub/bioelectrodynamics), a genome-scale metabolic model of Homo sapiens: 85 reactions and 6 genes.
The model file names no subsystems; reactions are grouped by the subsystem or pathway that their identifiers have in BiGG, VMH, KEGG or MetaCyc, so a group may be only a fragment of its pathway.

reaction | equation | compartment | EC | gene rule | PMID
Carnitine O-Palmitoyltransferase | Adrenoyl Coenzyme A + L-Carnitine -> Ocosatetraenoylcarnitine + CoA + 4 H+ | cytoplasm | 2.3.1.21 | CPT1B or CPT1C or CPT1A | -
Transport into the Mitochondria (Carnitine) | Ocosatetraenoylcarnitine [cytoplasm] -> Ocosatetraenoylcarnitine [mitochondrion] | several | - | - | -
Carnitine Transferase | Ocosatetraenoylcarnitine + CoA + 4 H+ -> Adrenoyl Coenzyme A + L-Carnitine | mitochondrion | 2.3.1.21 | - | -
Carnitine Transferase | Arachidoyl Coenzyme A + L-Carnitine -> Eicosanoylcarnitine + CoA + 4 H+ | cytoplasm | 2.3.1.21 | CPT1B or CPT1A or CPT1C | -
Carnitine Transferase | Eicosanoylcarnitine + CoA + 4 H+ -> Arachidoyl Coenzyme A + L-Carnitine | mitochondrion | 1.1.1.21 | - | -
Production of Palmitoylcarnitine | L-Carnitine + Palmitoyl Coenzyme A (N-C16:0 Coenzyme A) -> CoA + L-Palmitoylcarnitine | cytoplasm | 2.3.1.21 | CPT1C or CPT1B or CPT1A | -
C160 Transport into the Mitochondria | CoA + L-Palmitoylcarnitine -> L-Carnitine + Palmitoyl Coenzyme A (N-C16:0 Coenzyme A) | mitochondrion | 2.3.1.21 | CPT2 or CPT1A | -
Production of Palmitoleoylcarnitine | L-Carnitine + Palmitoleyl Coenzyme A -> CoA + Palmitoleoyl-Carnitine | cytoplasm | 2.3.1.21 | CPT1B or CPT1C or CPT1A | -
C161 Transport into the Mitochondria | Palmitoleoyl-Carnitine [cytoplasm] -> Palmitoleoyl-Carnitine [mitochondrion] | several | - | - | -
Transport of Hexadecenoyl Coenzyme A into Mitochondrial Matrix | CoA + Palmitoleoyl-Carnitine -> L-Carnitine + Palmitoleyl Coenzyme A | mitochondrion | 2.3.1.21 | - | -
Carnitine O-Palmitoyltransferase | L-Carnitine + Trans-Hexadec-2-Enoyl Coenzyme A -> CoA + Trans-Hexadec-2-Enoyl Carnitine | cytoplasm | 2.3.1.21 | CPT1C or CPT1B or CPT1A | -
C161 Transport into the Mitochondria | Trans-Hexadec-2-Enoyl Carnitine [cytoplasm] -> Trans-Hexadec-2-Enoyl Carnitine [mitochondrion] | several | - | - | -
C161 Transport into the Mitochondria | CoA + Trans-Hexadec-2-Enoyl Carnitine -> L-Carnitine + Trans-Hexadec-2-Enoyl Coenzyme A | mitochondrion | 2.3.1.21 | - | -
Production of Stearoylcarnitine | L-Carnitine + Stearoyl Coenzyme A (N-C18:0 Coenzyme A) -> CoA + O-Octadecanoyl-R-Carnitine | cytoplasm | 2.3.1.21 | CPT1B or CPT1C or CPT1A | -
Carnitine O-Stearoyl Transferase | CoA + O-Octadecanoyl-R-Carnitine -> L-Carnitine + Stearoyl Coenzyme A (N-C18:0 Coenzyme A) | mitochondrion | 2.3.1.21 | - | -
Transport of Octadecenoyl Coenzyme A into Mitochondrial Matrix | L-Carnitine + Octadecenoyl Coenzyme A (N-C18:1 Coenzyme A) -> CoA + L-Oleoylcarnitine | cytoplasm | 2.3.1.21 | CPT1C or CPT1B or CPT1A | -
C181 Transport into the Mitochondria | L-Oleoylcarnitine [cytoplasm] -> L-Oleoylcarnitine [mitochondrion] | several | - | - | -
Transport of Octadecenoyl Coenzyme A into Mitochondrial Matrix | CoA + L-Oleoylcarnitine -> L-Carnitine + Octadecenoyl Coenzyme A (N-C18:1 Coenzyme A) | mitochondrion | 2.3.1.21 | - | -
Carnitine C20:4 Transferase | Arachidonoyl Coenzyme A + L-Carnitine -> C20:4 Carnitine + CoA | cytoplasm | 2.3.1.21 | CPT1A or CPT1B or CPT1C | -
Arachidonic Acid Transport into the Mitochondria | C20:4 Carnitine [cytoplasm] -> C20:4 Carnitine [mitochondrion] | several | - | - | -
Arachidonic Acid Transport into the Mitochondria | C20:4 Carnitine + CoA -> Arachidonoyl Coenzyme A + L-Carnitine | mitochondrion | 2.3.1.21 | - | -
Carnitine C22:6 Transferase | Cervonyl Coenzyme A + L-Carnitine -> Docosahexaenoylcarnitine + CoA + 4 H+ | cytoplasm | 2.3.1.21 | CPT1C or CPT1B or CPT1A | -
C226 Transport into the Mitochondria | Docosahexaenoylcarnitine [cytoplasm] -> Docosahexaenoylcarnitine [mitochondrion] | several | - | - | -
C226 Transport into the Mitochondria | Docosahexaenoylcarnitine + CoA + 4 H+ -> Cervonyl Coenzyme A + L-Carnitine | mitochondrion | - | - | -
Carnitine O-Palmitoyltransferase | Docosa-7,10,13,16,19-All-Cis-Pentaenoyl Coenzyme A + L-Carnitine -> 7Z,10Z,13Z,16Z,19Z-Docosapentaenoylcarnitine + CoA + 4 H+ | cytoplasm | 2.3.1.21 | CPT1B or CPT1C or CPT1A | -
Transport into the Mitochondria (Carnitine) | 7Z,10Z,13Z,16Z,19Z-Docosapentaenoylcarnitine [cytoplasm] -> 7Z,10Z,13Z,16Z,19Z-Docosapentaenoylcarnitine [mitochondrion] | several | - | - | -
Carnitine Transferase | 7Z,10Z,13Z,16Z,19Z-Docosapentaenoylcarnitine + CoA + 4 H+ -> Docosa-7,10,13,16,19-All-Cis-Pentaenoyl Coenzyme A + L-Carnitine | mitochondrion | - | - | -
Carnitine O-Aceyltransferase, Peroxisomal | L-Carnitine + Propanoyl Coenzyme A -> CoA + O-Propanoylcarnitine | peroxisome | 2.3.1.7 | CRAT | -
Transport into the Cytosol from Peroxisome (Carnitine) | O-Propanoylcarnitine [peroxisome] -> O-Propanoylcarnitine [cytoplasm] | several | - | - | -
Transport into the Mitochondria from Cytosol (Carnitine) | O-Propanoylcarnitine [cytoplasm] -> O-Propanoylcarnitine [mitochondrion] | several | - | - | -
Carnitine O-Aceyltransferase, Mitochondrial | CoA + O-Propanoylcarnitine -> L-Carnitine + Propanoyl Coenzyme A | mitochondrion | 2.3.1.7 | CRAT | -
Carnitine O-Acetyltransferase | Acetyl Coenzyme A + L-Carnitine -> O-Acetylcarnitine + CoA | cytoplasm | 2.3.1.7 | CRAT | -
Carnitine O-Palmitoyltransferase | L-Carnitine + (4Z,7Z,10Z,13Z,16Z)-Docosapentaenoyl Coenzyme A -> CoA + 4Z,7Z,10Z,13Z,16Z-Docosapentaenoylcarnitine + 4 H+ | cytoplasm | 2.3.1.21 | CPT1B or CPT1C or CPT1A | -
Transport into the Mitochondria (Carnitine) | 4Z,7Z,10Z,13Z,16Z-Docosapentaenoylcarnitine [cytoplasm] -> 4Z,7Z,10Z,13Z,16Z-Docosapentaenoylcarnitine [mitochondrion] | several | - | - | -
Carnitine Transferase | CoA + 4Z,7Z,10Z,13Z,16Z-Docosapentaenoylcarnitine + 4 H+ -> L-Carnitine + (4Z,7Z,10Z,13Z,16Z)-Docosapentaenoyl Coenzyme A | mitochondrion | 2.7.1.74 | - | -
Carnitine O-Palmitoyltransferase | L-Carnitine + Dihomo-Gamma-Linolenyl Coenzyme A -> CoA + 8Z,11Z,14Z-Eicosatrienoylcarnitine + 4 H+ | cytoplasm | 2.3.1.21 | CPT1B or CPT1C or CPT1A | -
Transport into the Mitochondria (Carnitine) | 8Z,11Z,14Z-Eicosatrienoylcarnitine [cytoplasm] -> 8Z,11Z,14Z-Eicosatrienoylcarnitine [mitochondrion] | several | - | - | -
Carnitine Transferase | CoA + 8Z,11Z,14Z-Eicosatrienoylcarnitine + 4 H+ -> L-Carnitine + Dihomo-Gamma-Linolenyl Coenzyme A | mitochondrion | - | - | -
Dmnoncoacrncpt1 | L-Carnitine + 4,8 Dimethylnonanoyl Coenzyme A -> CoA + 4,8-Dimethylnonanoyl Carnitine | cytoplasm | 1.5.99.2 | - | -
4, 8 Dimethylnonanoyl Carnitine Transport, Mitochondrial | 4,8-Dimethylnonanoyl Carnitine [cytoplasm] -> 4,8-Dimethylnonanoyl Carnitine [mitochondrion] | several | - | - | -
Carnitine O-Palmitoyltransferase | L-Carnitine + (8Z,11Z,14Z,17Z)-Eicosatetraenoyl Coenzyme A -> CoA + 8Z,11Z,14Z,17Z-Eicosatetraenoylcarnitine + 4 H+ | cytoplasm | 2.3.1.21 | CPT1B or CPT1C or CPT1A | -
Transport of 8Z,11Z,14Z,17Z-Eicosatetraenoylcarnitine, Mitochondrial | 8Z,11Z,14Z,17Z-Eicosatetraenoylcarnitine [cytoplasm] -> 8Z,11Z,14Z,17Z-Eicosatetraenoylcarnitine [mitochondrion] | several | - | - | -
Carnitine Transferase | CoA + 8Z,11Z,14Z,17Z-Eicosatetraenoylcarnitine + 4 H+ -> L-Carnitine + (8Z,11Z,14Z,17Z)-Eicosatetraenoyl Coenzyme A | mitochondrion | 4.2.1.17 | - | -
Carnitine O-Palmitoyltransferase | L-Carnitine + (2E)-Octadecenoyl Coenzyme A -> CoA + Elaidic carnitine + 4 H+ | cytoplasm | 2.3.1.21 | CPT1B or CPT1C or CPT1A | -
Transport of (9E)-Octadecenoylcarnitine, Mitochondrial | Elaidic carnitine [cytoplasm] -> Elaidic carnitine [mitochondrion] | several | - | - | -
Carnitine Transferase | CoA + Elaidic carnitine + 4 H+ -> L-Carnitine + (2E)-Octadecenoyl Coenzyme A | mitochondrion | 2.6.1.1 | - | -
Carnitine Fatty-Acyl Transferase | L-Carnitine + Heptadecanoyl Coenzyme A -> CoA + Heptadecanoylcarnitine | cytoplasm | 2.3.1.21 | CPT1B or CPT1A or CPT1C | -
Heptadecanoate Transport into the Mitochondria | Heptadecanoylcarnitine [cytoplasm] -> Heptadecanoylcarnitine [mitochondrion] | several | - | - | -
Carnitine Fatty-Acyl Transferase | CoA + Heptadecanoylcarnitine -> L-Carnitine + Heptadecanoyl Coenzyme A | mitochondrion | 4.3.1.8 | - | -
Carnitine O-Palmitoyltransferase | L-Carnitine + (6Z,9Z)-Octadecadienoyl Coenzyme A -> CoA + 6Z,9Z-Octadecadienoylcarnitine | cytoplasm | 2.3.1.21 | CPT1B or CPT1C or CPT1A | -
Transport into the Mitochondria (Carnitine) | 6Z,9Z-Octadecadienoylcarnitine [cytoplasm] -> 6Z,9Z-Octadecadienoylcarnitine [mitochondrion] | several | - | - | -
Carnitine Transferase | CoA + 6Z,9Z-Octadecadienoylcarnitine -> L-Carnitine + (6Z,9Z)-Octadecadienoyl Coenzyme A | mitochondrion | - | - | -
Carnitine O-Palmitoyltransferase | L-Carnitine + Linoleic Coenzyme A -> CoA + 4 H+ + Linoleyl Carnitine | cytoplasm | 2.3.1.21 | CPT1B or CPT1C or CPT1A | -
Transport into the Mitochondria (Carnitine) | Linoleyl Carnitine [cytoplasm] -> Linoleyl Carnitine [mitochondrion] | several | - | - | -
Carnitine Transferase | CoA + 4 H+ + Linoleyl Carnitine -> L-Carnitine + Linoleic Coenzyme A | mitochondrion | - | - | -
Carnitine O-Palmitoyltransferase | L-Carnitine + Alpha-Linolenoyl Coenzyme A -> CoA + 4 H+ + Alpha-Linolenyl Carnitine | cytoplasm | 2.3.1.21 | CPT1B or CPT1C or CPT1A | -
Transport into the Mitochondria (Carnitine) | Alpha-Linolenyl Carnitine [cytoplasm] -> Alpha-Linolenyl Carnitine [mitochondrion] | several | - | - | -
Carnitine Transferase | CoA + 4 H+ + Alpha-Linolenyl Carnitine -> L-Carnitine + Alpha-Linolenoyl Coenzyme A | mitochondrion | - | - | -
Carnitine O-Palmitoyltransferase | L-Carnitine + Gamma-Linolenoyl Coenzyme A -> CoA + Gamma-Linolenoylcarnitine | cytoplasm | 2.3.1.21 | CPT1B or CPT1C or CPT1A | -
Transport into the Mitochondria (Carnitine) | Gamma-Linolenoylcarnitine [cytoplasm] -> Gamma-Linolenoylcarnitine [mitochondrion] | several | - | - | -
Carnitine Transferase | CoA + Gamma-Linolenoylcarnitine -> L-Carnitine + Gamma-Linolenoyl Coenzyme A | mitochondrion | 2.3.1.21 | - | -
Carnitine Fatty-Acyl Transferase | L-Carnitine + Pentadecanoyl Coenzyme A -> CoA + Pentadecanoylcarnitine | cytoplasm | 2.3.1.21 | CPT1B or CPT1A or CPT1C | -
Pentadecanoate Transport into the Mitochondria | Pentadecanoylcarnitine [cytoplasm] -> Pentadecanoylcarnitine [mitochondrion] | several | - | - | -
Pentadecanoate Transport into the Mitochondria | CoA + Pentadecanoylcarnitine -> L-Carnitine + Pentadecanoyl Coenzyme A | mitochondrion | - | - | -
Carnitine Fatty-Acyl Transferase | R Total 3 Coenzyme A + L-Carnitine -> R Total 3 Carnitine + CoA | cytoplasm | 2.3.1.21 | CPT1B or CPT1A or CPT1C | -
R Group Transport into the Mitochondria | R Total 3 Carnitine [cytoplasm] -> R Total 3 Carnitine [mitochondrion] | several | - | SLC25A20 | -
R Group Transport into the Mitochondria | R Total 3 Carnitine + CoA -> R Total 3 Coenzyme A + L-Carnitine | mitochondrion | 5.1.3.1 | CPT2 | -
Carnitine O-Palmitoyltransferase | L-Carnitine + Stearidonoyl Coenzyme A -> CoA + 4 H+ + 6Z,9Z,12Z,15Z-Octadecatetraenoylcarnitine | cytoplasm | 2.3.1.21 | CPT1B or CPT1C or CPT1A | -
Transport into the Mitochondria (Carnitine) | 6Z,9Z,12Z,15Z-Octadecatetraenoylcarnitine [cytoplasm] -> 6Z,9Z,12Z,15Z-Octadecatetraenoylcarnitine [mitochondrion] | several | - | - | -
Carnitine Transferase | CoA + 4 H+ + 6Z,9Z,12Z,15Z-Octadecatetraenoylcarnitine -> L-Carnitine + Stearidonoyl Coenzyme A | mitochondrion | 2.4.99.7 | - | -
Carnitine O-Palmitoyltransferase | L-Carnitine + (9Z,12Z,15Z,18Z,21Z)-Tetracosapentaenoyl Coenzyme A -> CoA + 4 H+ + 9Z,12Z,15Z,18Z,21Z-Tetracosapentaenoylcarnitine | cytoplasm | 2.3.1.21 | CPT1B or CPT1C or CPT1A | -
Transport into the Mitochondria (Carnitine) | 9Z,12Z,15Z,18Z,21Z-Tetracosapentaenoylcarnitine [cytoplasm] -> 9Z,12Z,15Z,18Z,21Z-Tetracosapentaenoylcarnitine [mitochondrion] | several | - | - | -
Carnitine Transferase | CoA + 4 H+ + 9Z,12Z,15Z,18Z,21Z-Tetracosapentaenoylcarnitine -> L-Carnitine + (9Z,12Z,15Z,18Z,21Z)-Tetracosapentaenoyl Coenzyme A | mitochondrion | - | - | -
Carnitine O-Palmitoyltransferase | L-Carnitine + Tetracosa-6,9,12,15,18-All-Cis-Pentaenoyl Coenzyme A -> CoA + 4 H+ + 6Z,9Z,12Z,15Z,18Z-Tetracosapentaenoylcarnitine | cytoplasm | 2.3.1.21 | CPT1B or CPT1C or CPT1A | -
Transport into the Mitochondria (Carnitine) | 6Z,9Z,12Z,15Z,18Z-Tetracosapentaenoylcarnitine [cytoplasm] -> 6Z,9Z,12Z,15Z,18Z-Tetracosapentaenoylcarnitine [mitochondrion] | several | - | - | -
Carnitine Transferase | CoA + 4 H+ + 6Z,9Z,12Z,15Z,18Z-Tetracosapentaenoylcarnitine -> L-Carnitine + Tetracosa-6,9,12,15,18-All-Cis-Pentaenoyl Coenzyme A | mitochondrion | - | - | -
Carnitine O-Palmitoyltransferase | L-Carnitine + (9Z,12Z,15Z,18Z)-Tetracosatetraenoyl Coenzyme A -> CoA + 4 H+ + 9Z,12Z,15Z,18Z-Tetracosatetraenoylcarnitine | cytoplasm | 2.3.1.21 | CPT1B or CPT1C or CPT1A | -
Transport into the Mitochondria (Carnitine) | 9Z,12Z,15Z,18Z-Tetracosatetraenoylcarnitine [cytoplasm] -> 9Z,12Z,15Z,18Z-Tetracosatetraenoylcarnitine [mitochondrion] | several | - | - | -
Carnitine Transferase | CoA + 4 H+ + 9Z,12Z,15Z,18Z-Tetracosatetraenoylcarnitine -> L-Carnitine + (9Z,12Z,15Z,18Z)-Tetracosatetraenoyl Coenzyme A | mitochondrion | 3.6.1.15 | - | -
Carnitine O-Palmitoyltransferase | L-Carnitine + Eicosa-5,8,11,14,17-All-Cis-Pentaenoyl Coenzyme A -> CoA + 5Z,8Z,11Z,14Z,17Z-Eicosapentaenoylcarnitine | cytoplasm | 2.3.1.21 | CPT1B or CPT1C or CPT1A | -
Transport into the Mitochondria (Carnitine) | 5Z,8Z,11Z,14Z,17Z-Eicosapentaenoylcarnitine [cytoplasm] -> 5Z,8Z,11Z,14Z,17Z-Eicosapentaenoylcarnitine [mitochondrion] | several | - | - | -
Carnitine Transferase | CoA + 5Z,8Z,11Z,14Z,17Z-Eicosapentaenoylcarnitine -> L-Carnitine + Eicosa-5,8,11,14,17-All-Cis-Pentaenoyl Coenzyme A | mitochondrion | - | - | -
Carnitine Transferase | CoA + Tetradecenoylcarnitine(5) -> L-Carnitine + Myristoyl Coenzyme A | mitochondrion | - | - | -
Transport of 2, 6 Dimethylheptanoyl Carnitine, Mitochondrial | 2,6 Dimethylheptanoyl Carnitine [cytoplasm] -> 2,6 Dimethylheptanoyl Carnitine [mitochondrion] | several | - | - | -
2, 6 Dimethylheptanoly Coenzyme A Carnitine Transferase | CoA + 2,6 Dimethylheptanoyl Carnitine -> L-Carnitine + 2,6 Dimethylheptanoyl Coenzyme A | mitochondrion | - | - | -

Subsystem: Carnitine shuttle